Vitamin B12 metabolism in Enterococcus faecium E1133
Subsystem of AGORA2 Enterococcus faecium E1133, a genome-scale metabolic model of Enterococcus faecium E1133, version 2.01. It holds 6 reactions.

1. Cobinamide adenyltransferase (CBIAT), EC 2.5.1.17
   ATP + Cobinamide + H+ ⇌ Adenosyl cobinamide + triphosphate(5-)  (cytosol)
   MetaNetX MNXR81868

2. Adenosyl cobinamide kinase (ADOCBIK), EC 2.7.1.156
   Adenosyl cobinamide + ATP → Adenosyl cobinamide phosphate + ADP + H+  (cytosol)
   MetaNetX MNXR81559

3. Adenosyl cobinamide phosphate guanyltransferase (ACBIPGT), EC 2.7.1.156
   Adenosyl cobinamide phosphate + GTP + H+ → Adenosine-GDP-cobinamide + Diphosphate  (cytosol)
   MetaNetX MNXR356

4. Adenosylcobalamin 5-phosphate synthase (ADOCBLS), EC 3.1.3.73
   Adenosine-GDP-cobinamide + N1-(alpha-D-ribosyl)-5,6-dimethylbenzimidazole → Adenosylcobalamin + GMP + H+  (cytosol)
   MetaNetX MNXR81563

5. Oxygen Independent coproporphyrinogen-III oxidase (CPPPGO2), EC 1.3.99.22
   2 S-Adenosyl-L-methionine + Coproporphyrinogen III → 2 CO2 + 2 5-Deoxyadenosine + 2 L-methionine + Protoporphyrinogen IX  (cytosol)
   MetaNetX MNXR1273

6. alpha-ribazole 5-phosphate phosphatase (RZ5PP), EC 3.1.3.-
   N1-(5-Phospho-alpha-D-ribosyl)-5,6-dimethylbenzimidazole + H2O → phosphate + N1-(alpha-D-ribosyl)-5,6-dimethylbenzimidazole  (cytosol)
   MetaNetX MNXR4671